Pyruvate metabolism in Streptococcus agalactiae GB00002
Subsystem of AGORA2 Streptococcus agalactiae GB00002, a genome-scale metabolic model of Streptococcus agalactiae GB00002, version 2.01. It holds 23 reactions and 35 genes.

1. aldehyde dehydrogenase (aminoacetaldehyde, nad[c]), EC 1.2.1.3
   Aminoacetaldehyde + H2O + NAD+ <-> Glycine + 2 H+ + NADH  (cytosol)
   Genes: WP_000323650.1

2. acetate kinase, EC 2.7.2.1
   Acetate + ATP <-> Acetyl phosphate + ADP  (cytosol)
   Genes: SAG0300_RS112805 or WP_000047535.1

3. phosphotransacetylase, EC 2.3.1.8
   Acetyl-CoA + phosphate <-> Acetyl phosphate + CoA  (cytosol)
   Genes: SAG0300_RS113825 or WP_032455489.1

4. acetoin dehydrogenase, EC 1.1.1.5
   (R)-Acetoin + NAD+ -> Diacetyl + H+ + NADH  (cytosol)
   Genes: SAG0300_RS118235

5. (R)-Acetoin racemase
   (R)-Acetoin <-> (S)-Acetoin  (cytosol)
   Genes: WP_000106179.1 or SAG0300_RS116485

6. alcohol dehydrogenase (glycerol), EC 1.1.1.1
   D-Glyceraldehyde + H+ + NADH <-> Glycerol + NAD+  (cytosol)
   Genes: SAG0300_RS113505 or SAG0300_RS113500 or QOR44_RS07990

7. S lactate acetaldehyde lyase formate forming
   L-lactate -> Acetaldehyde + Formate  (cytosol)
   Genes: SAG0300_RS117750

8. acetaldehyde dehydrogenase (acetylating), EC 1.2.1.10
   Acetaldehyde + CoA + NAD+ <-> Acetyl-CoA + H+ + NADH  (cytosol)
   Genes: SAG0300_RS113500

9. Acetyl-CoA:carbon-dioxide ligase (ADP-forming), EC 6.4.1.2
   Acetyl-CoA + Carboxybiotin-carboxyl-carrier protein -> Holocarboxylase (biotin covalent bound to Lys residue of apoC) + Malonyl-CoA  (cytosol)
   Genes: SAG0300_RS117025 and SAG0300_RS117030

10. L-Lactate dehydrogenase, irreversible
   2 Ferricytochrome c + L-lactate -> 2 Ferrocytochrome C + 2 H+ + Pyruvate  (cytosol)
   Genes: SAG0300_RS114540 or QOR44_RS04470

11. 2-aceto-2-hydroxybutanoate synthase, EC 2.2.1.6
   2-Oxobutanoate + H+ + Pyruvate -> (S)-2-Aceto-2-hydroxybutanoate + CO2  (cytosol)
   Genes: alsS

12. D-Lactate Dehydrogenase, EC 1.1.1.28
   D-lactate + NAD+ <-> H+ + NADH + Pyruvate  (cytosol)
   Genes: SAG0300_RS115665 or SAG0300_RS115665

13. pyruvate formate lyase, EC 2.3.1.54
   CoA + Pyruvate -> Acetyl-CoA + Formate  (cytosol)
   Genes: (SAG0300_RS112935 or SAG0300_RS111525) or (SAG0300_RS116055 or SAG0300_RS112965)

14. L-Lactate dehydrogenase (ubiquinone), EC 1.1.2.3
   L-lactate + Ubiquinone-8 -> Pyruvate + Ubiquinol-8  (cytosol)
   Genes: QOR44_RS04470 or SAG0300_RS114540

15. L-Lactate dehydrogenase (menaquinone), EC 1.1.2.3
   L-lactate + Menaquinone 8 -> Menaquinol 8 + Pyruvate  (cytosol)
   Genes: QOR44_RS04470 or SAG0300_RS114540

16. Malic Enzyme (NADP), EC 1.1.1.40
   L-malate + NADP+ -> CO2 + NADPH + Pyruvate  (cytosol)
   Genes: SAG0300_RS112315

17. phosphoenolpyruvate carboxylase, reversible, EC 4.1.1.31
   H+ + Oxaloacetate + phosphate <-> CO2 + H2O + Phosphoenolpyruvate  (cytosol)
   Genes: SAG0300_RS115355 or WP_000019277.1

18. Dihydroxyacetone phosphotransferase, EC 2.7.1.121
   glycerone + Phosphoenolpyruvate -> Dihydroxyacetone phosphate + Pyruvate  (cytosol)
   Genes: SAG0300_RS111160 or SAG0300_RS111160 or SAG0300_RS111155 or SAG0300_RS111150

19. Pyrophosphate:acetate phosphotransferase
   Acetate + Diphosphate -> Acetyl phosphate + phosphate  (cytosol)
   Genes: WP_000237849.1 or SAG0300_RS117430 or arcC or SAG0300_RS117230

20. D-Lactate dehydrogenase irreversible, EC 1.1.2.4, 1.1.2.5
   2 Ferricytochrome c + D-lactate -> 2 Ferrocytochrome C + 2 H+ + Pyruvate  (cytosol)
   Genes: SAG0300_RS115665

21. Hydroxyacylglutathione Hydrolase, EC 3.1.2.6
   H2O + (R)-S-lactoylglutathionate(1-) -> Reduced glutathione + H+ + D-lactate  (cytosol)
   Genes: SAG0300_RS118240

22. Lactoylglutathione Lyase, EC 4.4.1.5
   Reduced glutathione + methylglyoxal -> (R)-S-lactoylglutathionate(1-)  (cytosol)
   Genes: SAG0300_RS110410 or gloA

23. D-lactate dehydrogenase, EC 1.1.2.4
   D-lactate + Ubiquinone-8 -> Pyruvate + Ubiquinol-8  (cytosol)
   Genes: SAG0300_RS115665

Genes: WP_000323650.1, SAG0300_RS113500, SAG0300_RS117025, SAG0300_RS117030, alsS, SAG0300_RS112805, WP_000047535.1, SAG0300_RS118235, WP_000106179.1, SAG0300_RS116485, SAG0300_RS113505, QOR44_RS07990, SAG0300_RS111160, SAG0300_RS111155, SAG0300_RS111150, SAG0300_RS115665, SAG0300_RS118240, SAG0300_RS117750, SAG0300_RS110410, gloA, SAG0300_RS114540, QOR44_RS04470, SAG0300_RS112315, SAG0300_RS112935, SAG0300_RS111525, SAG0300_RS116055, SAG0300_RS112965, SAG0300_RS115355, WP_000019277.1, WP_000237849.1, SAG0300_RS117430, arcC, SAG0300_RS117230, SAG0300_RS113825, WP_032455489.1